A KEGG organism pathway
Organism: Tardiphaga sp. vice278 (Prokaryotes > Bacteria > Alphaproteobacteria > Tardiphaga)
Projected from a reference pathway through KEGG orthologs, so not all of it need apply to this organism.
Only part of this genome's gene assignments is listed here.

## Genes
  ffs (FNL53_25180): signal recognition particle 4.5S RNA [K01983]
  secE (FNL53_18080): preprotein translocase subunit SecE [K03073]
  secF (FNL53_16725): preprotein translocase subunit SecF [K03074]
  secG (FNL53_14130): preprotein translocase subunit SecG [K03075]
  secY (FNL53_17865): preprotein translocase subunit SecY [K03076]
  ftsY (FNL53_02530): fused signal recognition particle receptor [K03110]
  yajC (FNL53_16735): preprotein translocase subunit YajC [K03210]

This pathway is Protein export - Tardiphaga sp. vice278.
KEGG pathway tarc03060
Class: Genetic Information Processing > Folding, sorting and degradation

The protein export is the active transport of proteins from the cytoplasm to the exterior of the cell, or to the periplasmic compartment in Gram-negative bacteria. The sec dependent pathway is the general protein export system that transports newly synthesized proteins into or across the cell membrane. The translocation channel is formed from a conserved trimeric membrane protein complex, called the Sec61/SecY complex. The twin-arginine translocation (Tat) pathway is another protein transport system that transports folded proteins in bacteria, archaea, and chloroplasts. Many Tat systems comprise three functionally different membrane proteins, TatA, TatB, and TatC, but TatA and TatE seem to have overlapping functions, with TatA having by far the more important role.
